GCA_002222615.2 (dienerlab/2026_strain_course): L-tyrosine degradation V (Stickland reaction)
Organism: an organism or community that the file does not name
19 reactions and 3 genes.

reaction | equation | compartment | EC | gene rule | PMID
Phenyllactate:NAD+ oxidoreductase | NAD + PLCT <=> H+ + NADH + Phenylpyruvate | cytosol | 1.1.1.110 | CP022412_2_3173 | -
L-Phenylalanine:2-oxoglutarate aminotransferase | 2-Oxoglutarate + L-Phenylalanine <=> L-Glutamate + Phenylpyruvate | cytosol | 2.6.1.1, 2.6.1.57, 2.6.1.27 | CP022412_2_170 or CP022412_2_2498 | -
L-Aspartate:2-oxoglutarate aminotransferase | 2-Oxoglutarate + L-Aspartate <=> L-Glutamate + Oxaloacetate | cytosol | 2.6.1.1, 2.6.1.57, 2.6.1.27 | CP022412_2_170 or CP022412_2_2498 | -
L-Tryptophan:2-oxoglutarate aminotransferase | 2-Oxoglutarate + L-Tryptophan <=> L-Glutamate + Indolepyruvate | cytosol | 2.6.1.1, 2.6.1.57, 2.6.1.27 | CP022412_2_170 or CP022412_2_2498 | -
L-Tyrosine:2-oxoglutarate aminotransferase | 2-Oxoglutarate + L-Tyrosine <=> L-Glutamate + p-hydroxyphenylpyruvate | cytosol | 2.6.1.1, 2.6.1.57, 2.6.1.27 | CP022412_2_170 or CP022412_2_2498 | -
L-Cysteine:2-oxoglutarate aminotransferase | 2-Oxoglutarate + L-Cysteine <=> L-Glutamate + Mercaptopyruvate | cytosol | 2.6.1.1, 2.6.1.57, 2.6.1.27 | CP022412_2_170 or CP022412_2_2498 | -
L-Cysteate:2-oxoglutarate aminotransferase | 2-Oxoglutarate + L-Cysteate <=> L-Glutamate + 3-Sulfopyruvate | cytosol | 2.6.1.1, 2.6.1.57, 2.6.1.27 | CP022412_2_170 or CP022412_2_2498 | -
3-Sulfino-L-alanine:2-oxoglutarate aminotransferase | 2-Oxoglutarate + 3-Sulfinoalanine <=> L-Glutamate + 3-Sulfinopyruvate | cytosol | 2.6.1.1, 2.6.1.57, 2.6.1.27 | CP022412_2_170 or CP022412_2_2498 | -
5-Hydroxy-L-tryptophan:2-oxoglutarate aminotransferase | 2-Oxoglutarate + 5-Hydroxy-L-tryptophan <=> L-Glutamate + 5-Hydroxyindolepyruvate | cytosol | 2.6.1.1, 2.6.1.57, 2.6.1.27 | CP022412_2_170 or CP022412_2_2498 | -
2-keto-4-methylthiobutyrate transamination | L-Glutamate + 4-methylthio 2-oxobutyrate <=> 2-Oxoglutarate + L-Methionine | cytosol | 2.6.1.1, 2.6.1.57, 2.6.1.27 | CP022412_2_170 or CP022412_2_2498 | -
L-erythro-4-Hydroxyglutamate:2-oxoglutarate aminotransferase | 2-Oxoglutarate + (2S,4R)-2-amino-4-hydroxypentanedioate <=> L-Glutamate + (2R)-2-hydroxy-4-oxopentanedioate | cytosol | 2.6.1.1, 2.6.1.57, 2.6.1.27 | CP022412_2_170 or CP022412_2_2498 | -
methionine aminotransferase | L-Tyrosine + 4-methylthio 2-oxobutyrate <=> L-Methionine + p-hydroxyphenylpyruvate | cytosol | 2.6.1.1, 2.6.1.57, 2.6.1.5, 2.6.1.27 | CP022412_2_170 or CP022412_2_2498 | -
4-hydroxyphenyllactate:NAD+ oxidoreductase | NAD + HPL <=> H+ + NADH + p-hydroxyphenylpyruvate | cytosol | 1.1.1.110 | CP022412_2_3173 | -
(R)-3-(4-hydroxyphenyl)lactate:NAD+ 2-oxidoreductase | NAD + (R)-3-(4-Hydroxyphenyl)lactate <=> H+ + NADH + p-hydroxyphenylpyruvate | cytosol | 1.1.1.110 | CP022412_2_3173 | -
4-Hydroxyphenyllactate:NADP+ oxidoreductase | NADP + HPL <=> H+ + NADPH + p-hydroxyphenylpyruvate | cytosol | 1.1.1.110 | CP022412_2_3173 | -
(R)-3-(4-hydroxyphenyl)lactate:NADP+ 2-oxidoreductase | NADP + (R)-3-(4-Hydroxyphenyl)lactate <=> H+ + NADPH + p-hydroxyphenylpyruvate | cytosol | 1.1.1.110 | CP022412_2_3173 | -
Indolelactate:NAD+ oxidoreductase | NAD + Indolelactate <=> H+ + NADH + Indolepyruvate | cytosol | 1.1.1.110 | CP022412_2_3173 | -
L-arogenate:2-oxoglutarate aminotransferase | Oxaloacetate + Pretyrosine <=> L-Aspartate + Prephenate | cytosol | 2.6.1.1, 2.6.1.57, 2.6.1.27 | CP022412_2_170 or CP022412_2_2498 | -
Phenyllactate:NADP+ oxidoreductase | NADP + PLCT <=> H+ + NADPH + Phenylpyruvate | cytosol | 1.1.1.110 | CP022412_2_3173 | -

Genes: CP022412_2_170, CP022412_2_2498, CP022412_2_3173